Organism: Bos taurus
Category: Metabolite Pathway / Metabolic
Propagated by homology from SMP0033223

Reactions among these elements
1. Dihydroxyacetone phosphate + NADH => Glycerol 3-phosphate + NAD; enzyme: Glycerol-3-phosphate dehydrogenase [NAD(+)], cytoplasmic (GPD1)
2. Linoleoyl-CoA + Glycerol 3-phosphate => Coenzyme A + LysoPA(18:2(9Z,12Z)/0:0); enzyme: Glycerol-3-phosphate acyltransferase (GNPAT), glycerol-3-phosphate acyltransferase
3. LysoPA(18:2(9Z,12Z)/0:0) + Tetradecanoyl-CoA  => Coenzyme A + PA(18:2(9Z,12Z)/14:0); enzyme: 1-Acyl-sn-glycerol-3-phosphate acyltransferase
4. PA(18:2(9Z,12Z)/14:0) + Water => DG(18:2(9Z,12Z)/14:0/0:0) + Phosphate; enzyme: Phosphatidate phosphatase
5. DG(18:2(9Z,12Z)/14:0/0:0) + Dihomo-γ-Linolenoyl-CoA => TG(18:2(9Z,12Z)/14:0/20:3(8Z,11Z,14Z)) + Coenzyme A; enzyme: Diacylglycerol O-acyltransferase

Proteins
Glycerol-3-phosphate dehydrogenase [NAD(+)], cytoplasmic (GPD1, Q5EA88)

Metabolites
Coenzyme A; DG(18:2(9Z,12Z)/14:0/0:0); Dihomo-γ-Linolenoyl-CoA; Dihydroxyacetone phosphate; Glycerol 3-phosphate; Hydrogen Ion; Linoleoyl-CoA; LysoPA(18:2(9Z,12Z)/0:0); NAD; NADH; PA(18:2(9Z,12Z)/14:0); Phosphate; Tetradecanoyl-CoA ; TG(18:2(9Z,12Z)/14:0/20:3(8Z,11Z,14Z)); Water

Summary
A triglyceride (TG, triacylglycerol, TAG, or triacylglyceride) is an ester derived from glycerol and three fatty acids. Triglycerides are the main constituents of body fat in humans and other animals, as well as vegetable fat. They are also present in the blood to enable the bidirectional transference of adipose fat and blood glucose from the liver, and are a major component of human skin oils. (Wikipedia) De novo biosynthesis of triglycerides is also known as the phosphatidic acid pathway, and it is mainly associated with the liver and adipose tissue. All membrane-localized enzymes are coloured dark green in the image. First, dihydroxyacetone phosphate (or glycerone phosphate) from glycolysis is used by the cytosolic enzyme glycerol-3-phosphate dehydrogenase [NAD(+)] to synthesize sn-glycerol 3-phosphate. Second, the mitochondrial outer membrane enzyme glycerol-3-phosphate acyltransferase esterifies an acyl-group to the sn-1 position of sn-glycerol 3-phosphate to form 1-acyl-sn-glycerol 3-phosphate (lysophosphatidic acid or LPA). The next three steps are localized to the endoplasmic reticulum membrane. The enzyme 1-acyl-sn-glycerol-3-phosphate acyltransferase converts LPA into phosphatidic acid (1,2-diacyl-sn-glycerol 3-phosphate) by esterifying an acyl-group to the sn-2 position of the glycerol backbone. Next, magnesium-dependent phosphatidate phosphatase catalyzes the conversion of phosphatidic acid into diacylglycerol. Last, the enzyme diacylglycerol O-acyltransferase synthesizes triacylglycerol from diacylglycerol and a fatty acyl-CoA.

References
PMID 16305752, PMID 16276094, PMID 11860120, PMID 19393038, PMID 11827942, PMID 12077321

Pathway: De Novo Triacylglycerol Biosynthesis TG(18:2(9Z,12Z)/14:0/20:3(8Z,11Z,14Z)) (SMP0159521)